A KEGG organism pathway
Organism: Aeromonas sp. 1805 (Prokaryotes > Bacteria > other Gammaproteobacteria > Aeromonas)
The steps and any description are KEGG's general ones. This genome's genes are matched to them by orthology.

Genes:
* E5E96_11350: ribonuclease III [K03685; EC 3.1.26.3]
* E5E96_02775: oligoribonuclease [K13288; EC 3.1.-.-]
* E5E96_19470: serine protein kinase RIO [K07178; EC 2.7.11.1]

Name of this pathway: Ribosome biogenesis in eukaryotes - Aeromonas sp. 1805
KEGG pathway aerz03008
Class: Genetic Information Processing > Translation
